Propanoate metabolism in Porphyromonas gingivalis ATCC 33277
Subsystem of AGORA2 Porphyromonas gingivalis ATCC 33277, a genome-scale metabolic model of Porphyromonas gingivalis ATCC 33277, version 2.01. It holds 14 reactions and 16 genes.
Reactions are grouped by the subsystem they have in other AGORA2 strains.

- Acetoacetate + ATP + Coenzyme A → Acetoacetyl-CoA + AMP + Diphosphate in the cytoplasm. Acetoacetyl Coenzyme A:Acetate Coa-Transferase (EC 6.2.1.16), encoded by (CF001_RS16455 or CF001_RS19050 or PGN_RS08255 [WP_012458497.1]) and unknown gene.
- ATP + proton + Isobutyrate, 2-Methylpropanoate ⇌ 2-Methylpropanoyl phosphate + ADP in the cytoplasm. ATP:branched-chain-fatty-acid 1-phosphotransferase, encoded by PGN_RS00455 [WP_012457238.1].
- Succinyl-CoA ⇌ (R)-methylmalonyl-CoA(5-) in the cytoplasm. Methylmalonyl-CoA mutase (EC 5.4.99.2), encoded by CF001_RS12335 or scpA [WP_004585637.1].
- (R)-methylmalonyl-CoA(5-) ⇌ (S)-methylmalonyl-CoA(5-) in the cytoplasm. methylmalonyl-CoA epimerase (EC 5.1.99.1), encoded by mce [WP_004584034.1] or CF001_RS12555.
- (S)-methylmalonyl-CoA(5-) + Pyruvate ⇌ Oxaloacetate + Propanoyl-CoA in the cytoplasm. S 2 Methyl 3 oxopropanoyl CoA pyruvate carboxyltransferase, encoded by pyrB [WP_012458399.1] or CF001_RS18375.
- Malonyl-CoA + Pyruvate ⇌ Acetyl-CoA + Oxaloacetate in the cytoplasm. Malonyl CoA pyruvate carboxytransferase, encoded by pyrB [WP_012458399.1] or CF001_RS18375.
- Water + Oxaloacetate + Propanoyl-CoA → 2-methylcitrate(3-) + Coenzyme A + proton in the cytoplasm. 2-Methylcitrate Synthase (EC 2.3.3.5), no gene assigned.
- 2-methylcitrate(3-) → (Z)-but-2-ene-1,2,3-tricarboxylate + Water in the cytoplasm. 2-methylcitrate dehydratase (EC 4.2.1.79), no gene assigned.
- (Z)-but-2-ene-1,2,3-tricarboxylate + Water ⇌ (2S,3R)-3-hydroxybutane-1,2,3-tricarboxylate in the cytoplasm. 2-Methylisocitrate Dehydratase (EC 4.2.1.99), no gene assigned.
- (2S,3R)-3-hydroxybutane-1,2,3-tricarboxylate ⇌ Pyruvate + Succinate in the cytoplasm. methylisocitrate lyase (EC 4.1.3.30), no gene assigned.
- hydrogenphosphate + Propanoyl-CoA → Coenzyme A + Propanoyl phosphate in the cytoplasm. Phosphate acetyltransferase (EC 2.3.1.8), encoded by pta [WP_004584444.1] or CF001_RS16115.
- ADP + Propanoyl phosphate ⇌ ATP + Propionate in the cytoplasm. Propionate kinase (EC 2.7.2.1), encoded by CF001_RS16110 or PGN_RS05655 [WP_012458083.1].
- Coenzyme A + 3-oxopropanoate + Nicotinamide adenine dinucleotide phosphate ⇌ proton + Malonyl-CoA + Nicotinamide adenine dinucleotide phosphate - reduced in the cytoplasm. 3-Oxopropanoate:NADP+ oxidoreductase (decarboxylating, CoA-acetylating), encoded by CF001_RS13145 or PGN_RS02945 [WP_012457650.1].
- 2-Oxobutanoate + Coenzyme A → Formate + Propanoyl-CoA in the cytoplasm. 2-Oxobutanoate formate lyase (EC 2.3.1.54), no gene assigned.